A KEGG organism pathway
Organism: Staphylococcus aureus subsp. aureus ST228/15532 (MRSA) (Prokaryotes > Bacteria > Bacilli > Staphylococcus) (part 2 of 6)
Derived from the reference map by orthology, which does not show that the pathway is active here.

Reaction sequence 19 (genes listed for only part of it)
Step 5: N-Formyl-L-glutamate <=> L-Glutamate. Reaction R00525. No gene is listed for this step.
- Alternative to steps 4-5: N-Formimino-L-glutamate <=> L-Glutamate. N-Formimino-L-glutamate + H2O <=> L-Glutamate + Formamide (R02285, EC 3.5.3.8). Catalysed by formiminoglutamase: hutG (SAI3T3_1017270).

Reaction sequence 20
Step 1: Glycine + Lipoylprotein <=> [Protein]-S8-aminomethyldihydrolipoyllysine + CO2 (R03425, EC 1.4.4.2). Catalysed by glycine cleavage system P protein (glycine dehydrogenase) subunit 1: gcvPA (SAI3T3_1011150); glycine cleavage system P protein (glycine dehydrogenase) subunit 2: gcvPB (SAI3T3_1011140).
Step 2: [Protein]-S8-aminomethyldihydrolipoyllysine + Tetrahydrofolate <=> Dihydrolipoylprotein + 5,10-Methylenetetrahydrofolate + Ammonia (R04125, EC 2.1.2.10). Catalysed by glycine cleavage system T protein (aminomethyltransferase): gcvT (SAI3T3_1011160).
Step 3: Dihydrolipoylprotein <=> Lipoylprotein. Dihydrolipoylprotein + NAD+ <=> Lipoylprotein + NADH + H+ (R03815, EC 1.8.1.4). Catalysed by dihydrolipoyl dehydrogenase: pdhD, SAI3T3_1011040.
Step 4: From the substrate of step 2: Glycine + Tetrahydrofolate <=> Ammonia + 5,10-Methylenetetrahydrofolate. Glycine + Tetrahydrofolate + NAD+ <=> 5,10-Methylenetetrahydrofolate + Ammonia + CO2 + NADH + H+ (R01221, EC 1.4.1.27). Catalysed by glycine cleavage system P protein (glycine dehydrogenase) subunit 1: gcvPA; glycine cleavage system P protein (glycine dehydrogenase) subunit 2: gcvPB; dihydrolipoyl dehydrogenase: pdhD, SAI3T3_1011040; glycine cleavage system T protein (aminomethyltransferase): gcvT.

Reaction sequence 21
Step 1: 3-Methyl-2-oxobutanoic acid + Acetyl-CoA <=> alpha-Isopropylmalate. alpha-Isopropylmalate + CoA <=> Acetyl-CoA + 3-Methyl-2-oxobutanoic acid + H2O (R01213, EC 2.3.3.13). Catalysed by 2-isopropylmalate synthase: SAI3T3_1006860, leuA (SAI3T3_1015110).
Step 2: alpha-Isopropylmalate => (2R,3S)-3-Isopropylmalate. alpha-Isopropylmalate <=> 2-Isopropylmaleate + H2O (R03968, EC 4.2.1.33). Catalysed by 3-isopropylmalate/(R)-2-methylmalate dehydratase large subunit: leuC (SAI3T3_1015130); 3-isopropylmalate/(R)-2-methylmalate dehydratase small subunit: leuD (SAI3T3_1015140). Then: (2R,3S)-3-Isopropylmalate <=> 2-Isopropylmaleate + H2O (R04001, EC 4.2.1.33). Catalysed by 3-isopropylmalate/(R)-2-methylmalate dehydratase large subunit: leuC; 3-isopropylmalate/(R)-2-methylmalate dehydratase small subunit: leuD.
Step 3: (2R,3S)-3-Isopropylmalate <=> 4-Methyl-2-oxopentanoate. (2R,3S)-3-Isopropylmalate + NAD+ <=> (2S)-2-Isopropyl-3-oxosuccinate + NADH + H+ (R04426, EC 1.1.1.85). Catalysed by 3-isopropylmalate dehydrogenase: SAI3T3_1015120. Then: 4-Methyl-2-oxopentanoate + CO2 <=> (2S)-2-Isopropyl-3-oxosuccinate (R01652). Non-enzymatic.

Reaction sequence 22 (genes listed for only part of it)
Step 1: Acetyl-CoA <=> Malonyl-CoA. ATP + Acetyl-CoA + HCO3- <=> ADP + Orthophosphate + Malonyl-CoA (R00742, EC 6.4.1.2). Catalysed by acetyl-CoA carboxylase, biotin carboxylase subunit: accC (SAI3T3_1011080), accC_1 (SAI3T3_1011670); acetyl-CoA carboxylase carboxyl transferase subunit alpha: accA (SAI3T3_1012390); acetyl-CoA carboxylase carboxyl transferase subunit beta: accD (SAI3T3_1012400); acetyl-CoA carboxylase biotin carboxyl carrier protein: accB (SAI3T3_1011090).
Step 2: Malonyl-CoA <=> Malonyl-[acyl-carrier protein]. Malonyl-CoA + Acyl-carrier protein <=> CoA + Malonyl-[acyl-carrier protein] (R01626, EC 2.3.1.39). Catalysed by [acyl-carrier-protein] S-malonyltransferase: fabD (SAI3T3_1008780).
Step 3: From the substrate of step 1: Acetyl-CoA <=> Acetyl-[acyl-carrier protein]. Reaction R01624. No gene is listed for this step.
Step 4: Acetyl-[acyl-carrier protein] + Malonyl-[acyl-carrier protein] <=> Acetoacetyl-[acp]. Acetyl-[acyl-carrier protein] + Malonyl-[acyl-carrier protein] <=> Acetoacetyl-[acp] + CO2 + Acyl-carrier protein (R04355, EC 2.3.1.179). Catalysed by 3-oxoacyl-[acyl-carrier-protein] synthase II: SAI3T3_1006910.
- Alternative to steps 3-4: Acetyl-CoA + Malonyl-[acyl-carrier protein] <=> Acetoacetyl-[acp]. Acetyl-CoA + Malonyl-[acyl-carrier protein] <=> Acetoacetyl-[acp] + CoA + CO2 (R10707, EC 2.3.1.180). Catalysed by 3-oxoacyl-[acyl-carrier-protein] synthase III: fabH (SAI3T3_1006900).

Reaction sequence 23
Step 1: UDP-N-acetyl-alpha-D-glucosamine <=> UDP-2-acetamido-2,6-dideoxy-beta-L-arabino-hexos-4-ulose. UDP-N-acetyl-alpha-D-glucosamine <=> UDP-2-acetamido-2,6-dideoxy-beta-L-arabino-hexos-4-ulose + H2O (R09697, EC 4.2.1.115). Catalysed by UDP-N-acetylglucosamine 4,6-dehydratase: capE (SAI3T3_1001080).
Step 2: UDP-2-acetamido-2,6-dideoxy-beta-L-arabino-hexos-4-ulose <=> UDP-2-acetamido-2,6-dideoxy-beta-L-lyxo-4-hexulose (R12553, EC 1.1.1.367). Catalysed by UDP-2-acetamido-2,6-beta-L-arabino-hexul-4-ose reductase: cap5F (SAI3T3_1001090).
Step 3: UDP-2-acetamido-2,6-dideoxy-beta-L-lyxo-4-hexulose <=> UDP-2-acetamido-2,6-dideoxy-beta-L-talose. UDP-2-acetamido-2,6-dideoxy-beta-L-lyxo-4-hexulose + NADPH + H+ <=> UDP-2-acetamido-2,6-dideoxy-beta-L-talose + NADP+ (R12552, EC 1.1.1.367). Catalysed by UDP-2-acetamido-2,6-beta-L-arabino-hexul-4-ose reductase: cap5F.
Step 4: UDP-2-acetamido-2,6-dideoxy-beta-L-talose <=> UDP-N-acetyl-beta-L-fucosamine (R10676, EC 5.1.3.28). Catalysed by UDP-N-acetyl-L-fucosamine synthase: capG (SAI3T3_1001100).

Reaction sequence 24
Step 1: L-Ornithine <=> L-Glutamate 5-semialdehyde. L-Ornithine + 2-Oxoglutarate <=> L-Glutamate 5-semialdehyde + L-Glutamate (R00667, EC 2.6.1.13). Catalysed by ornithine--oxo-acid transaminase: rocD1 (SAI3T3_1001350), rocD (SAI3T3_1006690).
Step 2: L-Glutamate 5-semialdehyde <=> (S)-1-Pyrroline-5-carboxylate. L-Glutamate 5-semialdehyde <=> (S)-1-Pyrroline-5-carboxylate + H2O (R03314). Non-enzymatic.
Step 3: (S)-1-Pyrroline-5-carboxylate <=> L-Proline. L-Proline + NAD+ <=> (S)-1-Pyrroline-5-carboxylate + NADH + H+ (R01248, EC 1.5.1.2). Catalysed by pyrroline-5-carboxylate reductase: SAI3T3_1010910. Alternatively: L-Proline + NADP+ <=> (S)-1-Pyrroline-5-carboxylate + NADPH + H+ (R01251, EC 1.5.1.2). Catalysed by pyrroline-5-carboxylate reductase: SAI3T3_1010910.
Step 4: L-Proline <=> (S)-1-Pyrroline-5-carboxylate. L-Proline + Quinone <=> (S)-1-Pyrroline-5-carboxylate + Hydroquinone (R01253, EC 1.5.5.2). Catalysed by proline dehydrogenase: SAI3T3_1012970.

Reaction sequence 25
Step 1: 5-(2-Hydroxyethyl)-4-methylthiazole <=> 4-Methyl-5-(2-phosphooxyethyl)thiazole. ATP + 5-(2-Hydroxyethyl)-4-methylthiazole <=> ADP + 4-Methyl-5-(2-phosphooxyethyl)thiazole (R04448, EC 2.7.1.50). Catalysed by hydroxyethylthiazole kinase: thiM (SAI3T3_1015420).
Step 2: New starting compound: 4-Amino-5-hydroxymethyl-2-methylpyrimidine <=> 4-Amino-2-methyl-5-(phosphooxymethyl)pyrimidine. ATP + 4-Amino-5-hydroxymethyl-2-methylpyrimidine <=> ADP + 4-Amino-2-methyl-5-(phosphooxymethyl)pyrimidine (R03471, EC 2.7.1.49). Catalysed by hydroxymethylpyrimidine/phosphomethylpyrimidine kinase: thiD (SAI3T3_1015430).
Step 3: 4-Amino-2-methyl-5-(phosphooxymethyl)pyrimidine <=> 4-Amino-5-hydroxymethyl-2-methylpyrimidine diphosphate. ATP + 4-Amino-2-methyl-5-(phosphooxymethyl)pyrimidine <=> ADP + 4-Amino-5-hydroxymethyl-2-methylpyrimidine diphosphate (R04509, EC 2.7.4.7). Catalysed by hydroxymethylpyrimidine/phosphomethylpyrimidine kinase: thiD.
Step 4: 4-Amino-5-hydroxymethyl-2-methylpyrimidine diphosphate + 4-Methyl-5-(2-phosphooxyethyl)thiazole <=> Thiamin monophosphate. 4-Amino-5-hydroxymethyl-2-methylpyrimidine diphosphate + 4-Methyl-5-(2-phosphooxyethyl)thiazole <=> Diphosphate + Thiamin monophosphate (R03223, EC 2.5.1.3). Catalysed by thiamine-phosphate pyrophosphorylase: thiE (SAI3T3_1015410).

Reaction sequence 26
Step 1: Dimethylallyl diphosphate + Isopentenyl diphosphate <=> Geranyl diphosphate. Dimethylallyl diphosphate + Isopentenyl diphosphate <=> Diphosphate + Geranyl diphosphate (R01658, EC 2.5.1.1). Catalysed by geranylgeranyl diphosphate synthase, type II: ispA (SAI3T3_1011060).
Step 2: Geranyl diphosphate + Isopentenyl diphosphate <=> trans,trans-Farnesyl diphosphate. Geranyl diphosphate + Isopentenyl diphosphate <=> Diphosphate + trans,trans-Farnesyl diphosphate (R02003, EC 2.5.1.10). Catalysed by geranylgeranyl diphosphate synthase, type II: ispA.
Step 3: trans,trans-Farnesyl diphosphate + Isopentenyl diphosphate <=> Geranylgeranyl diphosphate. trans,trans-Farnesyl diphosphate + Isopentenyl diphosphate <=> Diphosphate + Geranylgeranyl diphosphate (R02061, EC 2.5.1.29). Catalysed by geranylgeranyl diphosphate synthase, type II: ispA.

Reaction sequence 27
Step 1: alpha-D-Glucose <=> alpha-D-Glucose 6-phosphate. Reaction R01786 (glcK), as in step 1 of reaction sequence 3.
Step 2: alpha-D-Glucose 6-phosphate <=> D-Glucose 1-phosphate. D-Glucose 1-phosphate <=> alpha-D-Glucose 6-phosphate (R00959, EC 5.4.2.2). Catalysed by phosphoglucomutase: SAI3T3_1018550.
Step 3: D-Glucose 1-phosphate <=> UDP-glucose. UTP + D-Glucose 1-phosphate <=> Diphosphate + UDP-glucose (R00289, EC 2.7.7.9). Catalysed by UTP--glucose-1-phosphate uridylyltransferase: gtaB (SAI3T3_1018600).

Reaction sequence 28
Step 1: Choline <=> Betaine aldehyde. Choline + Acceptor <=> Betaine aldehyde + Reduced acceptor (R01025, EC 1.1.99.1). Catalysed by choline dehydrogenase: betA (SAI3T3_1019500).
Step 2: Betaine aldehyde <=> Betaine. Betaine aldehyde + NAD+ + H2O <=> Betaine + NADH + 2 H+ (R02565, EC 1.2.1.8). Catalysed by betaine-aldehyde dehydrogenase: gbsA (SAI3T3_1019510). Alternatively: Betaine aldehyde + NADP+ + H2O <=> Betaine + NADPH + 2 H+ (R02566, EC 1.2.1.8). Catalysed by betaine-aldehyde dehydrogenase: gbsA.

Reaction sequence 29
Step 1: Pyruvate + Thiamin diphosphate => 2-(alpha-Hydroxyethyl)thiamine diphosphate. Pyruvate + Thiamin diphosphate <=> 2-(alpha-Hydroxyethyl)thiamine diphosphate + CO2 (R00014, EC 1.2.4.1, 2.2.1.6). Catalysed by pyruvate dehydrogenase E1 component subunit alpha: SAI3T3_1007770; pyruvate dehydrogenase E1 component subunit beta: pdhB (SAI3T3_1007780); acetolactate synthase I/II/III large subunit: ilvB (SAI3T3_1015090), SAI3T3_1016430.
Step 2: 2-(alpha-Hydroxyethyl)thiamine diphosphate + Enzyme N6-(lipoyl)lysine <=> [Dihydrolipoyllysine-residue acetyltransferase] S-acetyldihydrolipoyllysine + Thiamin diphosphate (R03270, EC 1.2.4.1). Catalysed by pyruvate dehydrogenase E1 component subunit alpha: SAI3T3_1007770; pyruvate dehydrogenase E1 component subunit beta: pdhB.
Step 3: [Dihydrolipoyllysine-residue acetyltransferase] S-acetyldihydrolipoyllysine => Acetyl-CoA + Enzyme N6-(dihydrolipoyl)lysine. Acetyl-CoA + Enzyme N6-(dihydrolipoyl)lysine <=> CoA + [Dihydrolipoyllysine-residue acetyltransferase] S-acetyldihydrolipoyllysine (R02569, EC 2.3.1.12). Catalysed by pyruvate dehydrogenase E2 component (dihydrolipoyllysine-residue acetyltransferase): pdhC (SAI3T3_1007790).
- Alternative to steps 1-3: Pyruvate <=> Acetyl-CoA. Pyruvate + CoA + NAD+ <=> Acetyl-CoA + CO2 + NADH + H+ (R00209, EC 1.2.1.104). Catalysed by pyruvate dehydrogenase E1 component subunit alpha: SAI3T3_1007770; pyruvate dehydrogenase E1 component subunit beta: pdhB; dihydrolipoyl dehydrogenase: pdhD, SAI3T3_1011040; pyruvate dehydrogenase E2 component (dihydrolipoyllysine-residue acetyltransferase): pdhC. Alternatively: 2 Reduced ferredoxin + Acetyl-CoA + CO2 + 2 H+ <=> 2 Oxidized ferredoxin + Pyruvate + CoA (R01196, EC 1.2.7.11). Catalysed by 2-oxoglutarate/2-oxoacid ferredoxin oxidoreductase subunit alpha: SAI3T3_1009280; 2-oxoglutarate/2-oxoacid ferredoxin oxidoreductase subunit beta: SAI3T3_1009290.
Step 4: Enzyme N6-(dihydrolipoyl)lysine <=> Enzyme N6-(lipoyl)lysine. Reaction R07618 (pdhD, SAI3T3_1011040), as in step 6 of reaction sequence 1.

Reaction sequence 30
Step 1: Carbamoyl phosphate + L-Ornithine <=> L-Citrulline. Carbamoyl phosphate + L-Ornithine <=> Orthophosphate + L-Citrulline (R01398, EC 2.1.3.3). Catalysed by ornithine carbamoyltransferase: arcB1 (SAI3T3_1008300), argF2 (SAI3T3_1019710).
Step 2: L-Citrulline + L-Aspartate <=> N-(L-Arginino)succinate. ATP + L-Citrulline + L-Aspartate <=> AMP + Diphosphate + N-(L-Arginino)succinate (R01954, EC 6.3.4.5). Catalysed by argininosuccinate synthase: argG (SAI3T3_1006730).
Step 3: N-(L-Arginino)succinate <=> L-Arginine + Fumarate. N-(L-Arginino)succinate <=> Fumarate + L-Arginine (R01086, EC 4.3.2.1). Catalysed by argininosuccinate lyase: argH (SAI3T3_1006720).

Reaction sequence 31
Step 1: L-Ornithine <=> D-Ornithine (R00672, EC 5.1.1.12). Catalysed by ornithine racemase: SAI3T3_1016200.
Step 2: D-Ornithine + Citrate <=> N5-Citryl-D-ornithine. D-Ornithine + Citrate + ATP <=> N5-Citryl-D-ornithine + AMP + Diphosphate (R12353, EC 6.3.2.58). Catalysed by D-ornithine---citrate ligase: SAI3T3_1016230.
Step 3: N5-Citryl-D-ornithine + Citrate <=> Staphyloferrin A. N5-Citryl-D-ornithine + Citrate + ATP <=> Staphyloferrin A + AMP + Diphosphate (R12354, EC 6.3.2.57). Catalysed by staphyloferrin A synthase: SAI3T3_1016210.

Reaction sequence 32
Step 1: Octanoyl-[acp] <=> [Glycine cleavage system H]-N6-octanoyl-L-lysine. Octanoyl-[acp] + Glycine cleavage system H <=> [Glycine cleavage system H]-N6-octanoyl-L-lysine + Acyl-carrier protein (R12428, EC 2.3.1.181). Catalysed by lipoyl(octanoyl) transferase: lipM (SAI3T3_1011130).
Step 2: [Glycine cleavage system H]-N6-octanoyl-L-lysine <=> Dihydrolipoylprotein. [Glycine cleavage system H]-N6-octanoyl-L-lysine + [Fe-S] cluster scaffold protein carrying a [4Fe-4S]2+ cluster + 2 S-Adenosyl-L-methionine + 2 Reduced [2Fe-2S] ferredoxin + 8 H+ <=> Dihydrolipoylprotein + [Fe-S] cluster scaffold protein + 2 Hydrogen sulfide + 4 Fe2+ + 2 L-Methionine + 2 5'-Deoxyadenosine + 2 Oxidized [2Fe-2S] ferredoxin (R12424, EC 2.8.1.8). Catalysed by lipoyl synthase: lipA (SAI3T3_1006510).
Step 3: Dihydrolipoylprotein <=> Enzyme N6-(dihydrolipoyl)lysine. Dihydrolipoylprotein + Lipoyl-carrier protein E2 <=> Glycine cleavage system H + Enzyme N6-(dihydrolipoyl)lysine (R12432, EC 2.3.1.204). Catalysed by lipoyl-[GcvH]:protein N-lipoyltransferase: lipL (SAI3T3_1004540).

Reaction sequence 33
Step 1: L-Histidine <=> D-Histidine (R12313, EC 5.1.1.24). Catalysed by histidine racemase: SAI3T3_1018400.
Step 2: D-Histidine <=> (2S)-2-Amino-4-{[(1R)-1-carboxy-2-(1H-imidazol-4-yl)ethyl]amino}butanoate. S-Adenosyl-L-methionine + D-Histidine <=> (2S)-2-Amino-4-{[(1R)-1-carboxy-2-(1H-imidazol-4-yl)ethyl]amino}butanoate + 5'-Methylthioadenosine (R12341, EC 2.5.1.152). Catalysed by histidine 2-aminobutanoyltransferase: SAI3T3_1018390.
Step 3: (2S)-2-Amino-4-{[(1R)-1-carboxy-2-(1H-imidazol-4-yl)ethyl]amino}butanoate <=> Staphylopine. Staphylopine + NADP+ + H2O <=> (2S)-2-Amino-4-{[(1R)-1-carboxy-2-(1H-imidazol-4-yl)ethyl]amino}butanoate + Pyruvate + NADPH + H+ (R12237, EC 1.5.1.52). Catalysed by staphylopine/pseudopaline/yersinopine dehydrogenase: SAI3T3_1018380.

Reaction sequence 34
Step 1: L-Serine <=> O-Acetyl-L-serine. L-Serine + Acetyl-CoA <=> O-Acetyl-L-serine + CoA (R00586, EC 2.3.1.30). Catalysed by serine O-acetyltransferase: cysE (SAI3T3_1004060).
Step 2: O-Acetyl-L-serine + Hydrogen sulfide <=> L-Cysteine. O-Acetyl-L-serine + Hydrogen sulfide <=> L-Cysteine + Acetate (R00897, EC 2.5.1.47). Catalysed by cysteine synthase: cysK (SAI3T3_1003810).

Reaction sequence 35
Step 1: Acetyl-CoA <=> Acetyl phosphate. Acetyl-CoA + Orthophosphate <=> CoA + Acetyl phosphate (R00230, EC 2.3.1.8). Catalysed by phosphate acetyltransferase: pta (SAI3T3_1004530).
Step 2: Acetyl phosphate <=> Acetate. ATP + Acetate <=> ADP + Acetyl phosphate (R00315, EC 2.7.2.1). Catalysed by acetate kinase: ackA (SAI3T3_1012490).

Reaction sequence 36
Step 1: UDP-N-acetyl-alpha-D-glucosamine <=> UDP-N-acetyl-D-mannosamine (R00420, EC 5.1.3.14). Catalysed by UDP-N-acetylglucosamine 2-epimerase (non-hydrolysing): capP (SAI3T3_1001190), mnaA (SAI3T3_1015540).
Step 2: UDP-N-acetyl-D-mannosamine <=> UDP-N-acetyl-D-mannosaminouronate. UDP-N-acetyl-D-mannosamine + 2 NAD+ + H2O <=> UDP-N-acetyl-D-mannosaminouronate + 2 NADH + 2 H+ (R03317, EC 1.1.1.336). Catalysed by UDP-N-acetyl-D-mannosaminuronic acid dehydrogenase: capO (SAI3T3_1001180).

Reaction sequence 37
Step 1: Pyruvate <=> (S)-2-Acetolactate. (S)-2-Acetolactate + CO2 <=> 2 Pyruvate (R00226, EC 2.2.1.6). Catalysed by acetolactate synthase I/II/III large subunit: ilvB, SAI3T3_1016430.
Step 2: (S)-2-Acetolactate <=> 3-Hydroxy-3-methyl-2-oxobutanoic acid (R05071, EC 1.1.1.86). Catalysed by ketol-acid reductoisomerase: ilvC (SAI3T3_1015100).
Step 3: 3-Hydroxy-3-methyl-2-oxobutanoic acid => (R)-2,3-Dihydroxy-3-methylbutanoate. (R)-2,3-Dihydroxy-3-methylbutanoate + NADP+ <=> 3-Hydroxy-3-methyl-2-oxobutanoic acid + NADPH + H+ (R04440, EC 1.1.1.86). Catalysed by ketol-acid reductoisomerase: ilvC.
- Alternative to steps 2-3: (S)-2-Acetolactate => (R)-2,3-Dihydroxy-3-methylbutanoate. (R)-2,3-Dihydroxy-3-methylbutanoate + NADP+ <=> (S)-2-Acetolactate + NADPH + H+ (R04439, EC 1.1.1.86). Catalysed by ketol-acid reductoisomerase: ilvC.
Step 4: (R)-2,3-Dihydroxy-3-methylbutanoate <=> 3-Methyl-2-oxobutanoic acid. (R)-2,3-Dihydroxy-3-methylbutanoate <=> 3-Methyl-2-oxobutanoic acid + H2O (R04441, EC 4.2.1.9). Catalysed by dihydroxy-acid dehydratase: ilvD (SAI3T3_1015080).
Step 5: 3-Methyl-2-oxobutanoic acid <=> L-Valine. L-Valine + 2-Oxoglutarate <=> 3-Methyl-2-oxobutanoic acid + L-Glutamate (R01214, EC 2.6.1.42). Catalysed by branched-chain amino acid aminotransferase: ilvE (SAI3T3_1004250).
Step 6: New starting compound: 2-Oxobutanoate <=> (S)-2-Aceto-2-hydroxybutanoate. Pyruvate + 2-Oxobutanoate <=> (S)-2-Aceto-2-hydroxybutanoate + CO2 (R08648, EC 2.2.1.6). Catalysed by acetolactate synthase I/II/III large subunit: ilvB, SAI3T3_1016430.
Step 7: (S)-2-Aceto-2-hydroxybutanoate <=> (R)-3-Hydroxy-3-methyl-2-oxopentanoate (R05069, EC 1.1.1.86). Catalysed by ketol-acid reductoisomerase: ilvC.
Step 8: (R)-3-Hydroxy-3-methyl-2-oxopentanoate => (R)-2,3-Dihydroxy-3-methylpentanoate. (R)-2,3-Dihydroxy-3-methylpentanoate + NADP+ <=> (R)-3-Hydroxy-3-methyl-2-oxopentanoate + NADPH + H+ (R05068, EC 1.1.1.86). Catalysed by ketol-acid reductoisomerase: ilvC.
Step 9: (R)-2,3-Dihydroxy-3-methylpentanoate <=> (S)-3-Methyl-2-oxopentanoic acid. (R)-2,3-Dihydroxy-3-methylpentanoate <=> (S)-3-Methyl-2-oxopentanoic acid + H2O (R05070, EC 4.2.1.9). Catalysed by dihydroxy-acid dehydratase: ilvD.
Step 10: (S)-3-Methyl-2-oxopentanoic acid <=> L-Isoleucine. L-Isoleucine + 2-Oxoglutarate <=> (S)-3-Methyl-2-oxopentanoic acid + L-Glutamate (R02199, EC 2.6.1.42). Catalysed by branched-chain amino acid aminotransferase: ilvE.

Reaction sequence 38
Step 1: 5-Phospho-alpha-D-ribose 1-diphosphate + L-Glutamine <=> 5-Phosphoribosylamine. 5-Phosphoribosylamine + Diphosphate + L-Glutamate <=> L-Glutamine + 5-Phospho-alpha-D-ribose 1-diphosphate + H2O (R01072, EC 2.4.2.14). Catalysed by amidophosphoribosyltransferase: SAI3T3_1007590.
Step 2: 5-Phosphoribosylamine <=> 5'-Phosphoribosylglycinamide. ATP + 5-Phosphoribosylamine + Glycine <=> ADP + Orthophosphate + 5'-Phosphoribosylglycinamide (R04144, EC 6.3.4.13). Catalysed by phosphoribosylamine---glycine ligase: SAI3T3_1007630.
Step 3: 5'-Phosphoribosylglycinamide <=> 5'-Phosphoribosyl-N-formylglycinamide. 10-Formyltetrahydrofolate + 5'-Phosphoribosylglycinamide <=> Tetrahydrofolate + 5'-Phosphoribosyl-N-formylglycinamide (R04325, EC 2.1.2.2). Catalysed by phosphoribosylglycinamide formyltransferase 1: purN (SAI3T3_1007610).
Step 4: 5'-Phosphoribosyl-N-formylglycinamide <=> 2-(Formamido)-N1-(5'-phosphoribosyl)acetamidine. ATP + 5'-Phosphoribosyl-N-formylglycinamide + L-Glutamine + H2O <=> ADP + Orthophosphate + 2-(Formamido)-N1-(5'-phosphoribosyl)acetamidine + L-Glutamate (R04463, EC 6.3.5.3). Catalysed by phosphoribosylformylglycinamidine synthase subunit PurQ / glutaminase: purQ (SAI3T3_1007570); phosphoribosylformylglycinamidine synthase subunit PurL: purL (SAI3T3_1007580).
Step 5: 2-(Formamido)-N1-(5'-phosphoribosyl)acetamidine <=> Aminoimidazole ribotide. ATP + 2-(Formamido)-N1-(5'-phosphoribosyl)acetamidine <=> ADP + Orthophosphate + Aminoimidazole ribotide (R04208, EC 6.3.3.1). Catalysed by phosphoribosylformylglycinamidine cyclo-ligase: purM (SAI3T3_1007600).
Step 6: Aminoimidazole ribotide <=> 5-Carboxyamino-1-(5-phospho-D-ribosyl)imidazole. ATP + Aminoimidazole ribotide + HCO3- <=> ADP + Orthophosphate + 5-Carboxyamino-1-(5-phospho-D-ribosyl)imidazole (R07404, EC 6.3.4.18). Catalysed by 5-(carboxyamino)imidazole ribonucleotide synthase: SAI3T3_1007550.
Step 7: 5-Carboxyamino-1-(5-phospho-D-ribosyl)imidazole <=> 1-(5-Phospho-D-ribosyl)-5-amino-4-imidazolecarboxylate (R07405, EC 5.4.99.18). Catalysed by 5-(carboxyamino)imidazole ribonucleotide mutase: SAI3T3_1007540.
Step 8: 1-(5-Phospho-D-ribosyl)-5-amino-4-imidazolecarboxylate <=> 1-(5'-Phosphoribosyl)-5-amino-4-(N-succinocarboxamide)-imidazole. ATP + 1-(5-Phospho-D-ribosyl)-5-amino-4-imidazolecarboxylate + L-Aspartate <=> ADP + Orthophosphate + 1-(5'-Phosphoribosyl)-5-amino-4-(N-succinocarboxamide)-imidazole (R04591, EC 6.3.2.6). Catalysed by phosphoribosylaminoimidazole-succinocarboxamide synthase: purC (SAI3T3_1007560).
Step 9: 1-(5'-Phosphoribosyl)-5-amino-4-(N-succinocarboxamide)-imidazole <=> 1-(5'-Phosphoribosyl)-5-amino-4-imidazolecarboxamide. 1-(5'-Phosphoribosyl)-5-amino-4-(N-succinocarboxamide)-imidazole <=> Fumarate + 1-(5'-Phosphoribosyl)-5-amino-4-imidazolecarboxamide (R04559, EC 4.3.2.2). Catalysed by adenylosuccinate lyase: purB.
Step 10: 1-(5'-Phosphoribosyl)-5-amino-4-imidazolecarboxamide <=> 1-(5'-Phosphoribosyl)-5-formamido-4-imidazolecarboxamide. 10-Formyltetrahydrofolate + 1-(5'-Phosphoribosyl)-5-amino-4-imidazolecarboxamide <=> Tetrahydrofolate + 1-(5'-Phosphoribosyl)-5-formamido-4-imidazolecarboxamide (R04560, EC 2.1.2.3). Catalysed by phosphoribosylaminoimidazolecarboxamide formyltransferase / IMP cyclohydrolase: purH (SAI3T3_1007620).
Step 11: 1-(5'-Phosphoribosyl)-5-formamido-4-imidazolecarboxamide <=> IMP. IMP + H2O <=> 1-(5'-Phosphoribosyl)-5-formamido-4-imidazolecarboxamide (R01127, EC 3.5.4.10). Catalysed by phosphoribosylaminoimidazolecarboxamide formyltransferase / IMP cyclohydrolase: purH.

Reaction sequence 39 (genes listed for only part of it)
Step 1: GTP <=> Formamidopyrimidine nucleoside triphosphate. GTP + H2O <=> Formamidopyrimidine nucleoside triphosphate (R00428, EC 3.5.4.16). Catalysed by GTP cyclohydrolase IB: folE2 (SAI3T3_1004380).
Step 2: Formamidopyrimidine nucleoside triphosphate <=> 2,5-Diaminopyrimidine nucleoside triphosphate. Formamidopyrimidine nucleoside triphosphate + H2O <=> 2,5-Diaminopyrimidine nucleoside triphosphate + Formate (R05046, EC 3.5.4.16). Catalysed by GTP cyclohydrolase IB: folE2.
Step 3: 2,5-Diaminopyrimidine nucleoside triphosphate <=> 2,5-Diamino-6-(5'-triphosphoryl-3',4'-trihydroxy-2'-oxopentyl)-amino-4-oxopyrimidine (R05048, EC 3.5.4.16). Catalysed by GTP cyclohydrolase IB: folE2.
Step 4: 2,5-Diamino-6-(5'-triphosphoryl-3',4'-trihydroxy-2'-oxopentyl)-amino-4-oxopyrimidine <=> 7,8-Dihydroneopterin 3'-triphosphate. 7,8-Dihydroneopterin 3'-triphosphate + H2O <=> 2,5-Diamino-6-(5'-triphosphoryl-3',4'-trihydroxy-2'-oxopentyl)-amino-4-oxopyrimidine (R04639, EC 3.5.4.16). Catalysed by GTP cyclohydrolase IB: folE2.
Step 5: 7,8-Dihydroneopterin 3'-triphosphate <=> Dihydroneopterin phosphate. Reaction R04638. No gene is listed for this step.
Step 6: Dihydroneopterin phosphate <=> 7,8-Dihydroneopterin. Reaction R04621. No gene is listed for this step.
- Alternative to steps 5-6: 7,8-Dihydroneopterin 3'-triphosphate <=> 7,8-Dihydroneopterin. 7,8-Dihydroneopterin 3'-triphosphate + 3 H2O <=> 7,8-Dihydroneopterin + 3 Orthophosphate (R04620, EC 3.1.3.1). Catalysed by alkaline phosphatase: phoB (SAI3T3_1019640).
Step 7: 7,8-Dihydroneopterin <=> 6-(Hydroxymethyl)-7,8-dihydropterin. Reaction R03504. No gene is listed for this step.
Step 8: 6-(Hydroxymethyl)-7,8-dihydropterin <=> 6-Hydroxymethyl-7,8-dihydropterin diphosphate. Reaction R03503. No gene is listed for this step.
Step 9: From the product of step 7: 6-(Hydroxymethyl)-7,8-dihydropterin <=> Dihydropteroate. 6-(Hydroxymethyl)-7,8-dihydropterin + 4-Aminobenzoate <=> Dihydropteroate + H2O (R03066, EC 2.5.1.15). Catalysed by dihydropteroate synthase: SAI3T3_1003820.
Step 10: From the product of step 8: 6-Hydroxymethyl-7,8-dihydropterin diphosphate <=> Dihydropteroate. 6-Hydroxymethyl-7,8-dihydropterin diphosphate + 4-Aminobenzoate <=> Diphosphate + Dihydropteroate (R03067, EC 2.5.1.15). Catalysed by dihydropteroate synthase: SAI3T3_1003820.
Step 11: Dihydropteroate <=> Dihydrofolate. ATP + Dihydropteroate + L-Glutamate <=> ADP + Orthophosphate + Dihydrofolate (R02237, EC 6.3.2.12, 6.3.2.17). Catalysed by dihydrofolate synthase / folylpolyglutamate synthase: folC (SAI3T3_1012050).
Step 12: Dihydrofolate <=> Tetrahydrofolate. Tetrahydrofolate + NAD+ <=> Dihydrofolate + NADH + H+ (R00936, EC 1.5.1.3). Catalysed by dihydrofolate reductase: SAI3T3_1010320. Alternatively: Tetrahydrofolate + NADP+ <=> Dihydrofolate + NADPH + H+ (R00939, EC 1.5.1.3). Catalysed by dihydrofolate reductase: SAI3T3_1010320.

Reaction sequence 40 (genes listed for only part of it)
Step 1: 5-Phospho-alpha-D-ribose 1-diphosphate <=> 1-(5-Phospho-D-ribosyl)-ATP. 1-(5-Phospho-D-ribosyl)-ATP + Diphosphate <=> ATP + 5-Phospho-alpha-D-ribose 1-diphosphate (R01071, EC 2.4.2.17). Catalysed by ATP phosphoribosyltransferase: hisG (SAI3T3_1020110).
Step 2: 1-(5-Phospho-D-ribosyl)-ATP <=> Phosphoribosyl-AMP. 1-(5-Phospho-D-ribosyl)-ATP + H2O <=> Phosphoribosyl-AMP + Diphosphate (R04035, EC 3.6.1.31). Catalysed by phosphoribosyl-AMP cyclohydrolase / phosphoribosyl-ATP pyrophosphohydrolase: SAI3T3_1020040.
Step 3: Phosphoribosyl-AMP <=> 5-(5-Phospho-D-ribosylaminoformimino)-1-(5-phosphoribosyl)-imidazole-4-carboxamide. Phosphoribosyl-AMP + H2O <=> 5-(5-Phospho-D-ribosylaminoformimino)-1-(5-phosphoribosyl)-imidazole-4-carboxamide (R04037, EC 3.5.4.19). Catalysed by phosphoribosyl-AMP cyclohydrolase / phosphoribosyl-ATP pyrophosphohydrolase: SAI3T3_1020040.
Step 4: 5-(5-Phospho-D-ribosylaminoformimino)-1-(5-phosphoribosyl)-imidazole-4-carboxamide <=> N-(5'-Phospho-D-1'-ribulosylformimino)-5-amino-1-(5''-phospho-D-ribosyl)-4-imidazolecarboxamide (R04640, EC 5.3.1.16). Catalysed by phosphoribosylformimino-5-aminoimidazole carboxamide ribotide isomerase: hisA (SAI3T3_1020060).
Step 5: N-(5'-Phospho-D-1'-ribulosylformimino)-5-amino-1-(5''-phospho-D-ribosyl)-4-imidazolecarboxamide <=> D-erythro-1-(Imidazol-4-yl)glycerol 3-phosphate. N-(5'-Phospho-D-1'-ribulosylformimino)-5-amino-1-(5''-phospho-D-ribosyl)-4-imidazolecarboxamide + L-Glutamine <=> D-erythro-1-(Imidazol-4-yl)glycerol 3-phosphate + 1-(5'-Phosphoribosyl)-5-amino-4-imidazolecarboxamide + L-Glutamate (R04558, EC 4.3.2.10). Catalysed by imidazole glycerol-phosphate synthase subunit HisF: hisF (SAI3T3_1020050); imidazole glycerol-phosphate synthase subunit HisH: hisH (SAI3T3_1020070).
Step 6: D-erythro-1-(Imidazol-4-yl)glycerol 3-phosphate <=> 3-(Imidazol-4-yl)-2-oxopropyl phosphate. D-erythro-1-(Imidazol-4-yl)glycerol 3-phosphate <=> 3-(Imidazol-4-yl)-2-oxopropyl phosphate + H2O (R03457, EC 4.2.1.19). Catalysed by imidazoleglycerol-phosphate dehydratase: hisB (SAI3T3_1020080).
Step 7: 3-(Imidazol-4-yl)-2-oxopropyl phosphate <=> L-Histidinol phosphate. L-Histidinol phosphate + 2-Oxoglutarate <=> 3-(Imidazol-4-yl)-2-oxopropyl phosphate + L-Glutamate (R03243, EC 2.6.1.9). Catalysed by histidinol-phosphate aminotransferase: hisC2 (SAI3T3_1005620), SAI3T3_1020090.
Step 8: L-Histidinol phosphate <=> L-Histidinol. Reaction R03013. No gene is listed for this step.
Step 9: L-Histidinol <=> L-Histidinal. L-Histidinol + NAD+ <=> L-Histidinal + NADH + H+ (R03012, EC 1.1.1.23). Catalysed by histidinol dehydrogenase: hisD (SAI3T3_1020100).
Step 10: L-Histidinal <=> L-Histidine. L-Histidinal + H2O + NAD+ <=> L-Histidine + NADH + H+ (R01163, EC 1.1.1.23). Catalysed by histidinol dehydrogenase: hisD.

Reaction sequence 41 (genes listed for only part of it)
Step 1: L-Glutamate <=> L-Glutamyl-tRNA(Glu). tRNA(Glu) + L-Glutamate + ATP <=> L-Glutamyl-tRNA(Glu) + Diphosphate + AMP (R05578, EC 6.1.1.24). Catalysed by nondiscriminating glutamyl-tRNA synthetase: gltX (SAI3T3_1004050).
Step 2: L-Glutamyl-tRNA(Glu) <=> (S)-4-Amino-5-oxopentanoate. Reaction R04109 (hemA), as in step 1 of reaction sequence 6.
Step 3: (S)-4-Amino-5-oxopentanoate <=> 5-Aminolevulinate. Reaction R02272 (hemL), as in step 2 of reaction sequence 6.
Step 4: 5-Aminolevulinate <=> Porphobilinogen. Reaction R00036 (hemB), as in step 3 of reaction sequence 6.
Step 5: Porphobilinogen <=> Hydroxymethylbilane. Reaction R00084 (hemC), as in step 4 of reaction sequence 6.
Step 6: Hydroxymethylbilane <=> Uroporphyrinogen III. Reaction R03165 (hemD), as in step 5 of reaction sequence 6.
Step 7: Uroporphyrinogen III <=> Coproporphyrinogen III. Reaction R03197 (hemE), as in step 6 of reaction sequence 6.
Step 8: Coproporphyrinogen III <=> Protoporphyrinogen IX. Reaction R03220 or R06895. No gene is listed for this step.
Step 9: Protoporphyrinogen IX <=> Protoporphyrin. Protoporphyrinogen IX + 3 Oxygen <=> Protoporphyrin + 3 Hydrogen peroxide (R03222, EC 1.3.3.4). Catalysed by protoporphyrinogen/coproporphyrinogen III oxidase: hemY.
Step 10: Protoporphyrin <=> Heme. Protoporphyrin + Fe2+ <=> Heme + 2 H+ (R00310, EC 4.98.1.1). Catalysed by protoporphyrin/coproporphyrin ferrochelatase: hemH.

Reaction sequence 42
Step 1: GTP <=> 2,5-Diamino-6-(5-phospho-D-ribosylamino)pyrimidin-4(3H)-one. GTP + 4 H2O <=> Formate + 2,5-Diamino-6-(5-phospho-D-ribosylamino)pyrimidin-4(3H)-one + 2 Orthophosphate (R00425, EC 3.5.4.25). Catalysed by 3,4-dihydroxy 2-butanone 4-phosphate synthase / GTP cyclohydrolase II: SAI3T3_1012980.
Step 2: 2,5-Diamino-6-(5-phospho-D-ribosylamino)pyrimidin-4(3H)-one <=> 5-Amino-6-(5'-phosphoribosylamino)uracil. 2,5-Diamino-6-(5-phospho-D-ribosylamino)pyrimidin-4(3H)-one + H2O <=> 5-Amino-6-(5'-phosphoribosylamino)uracil + Ammonia (R03459, EC 3.5.4.26). Catalysed by diaminohydroxyphosphoribosylaminopyrimidine deaminase / 5-amino-6-(5-phosphoribosylamino)uracil reductase: ribD (SAI3T3_1013000).
Step 3: 5-Amino-6-(5'-phosphoribosylamino)uracil <=> 5-Amino-6-(5'-phospho-D-ribitylamino)uracil. 5-Amino-6-(5'-phospho-D-ribitylamino)uracil + NADP+ <=> 5-Amino-6-(5'-phosphoribosylamino)uracil + NADPH + H+ (R03458, EC 1.1.1.193). Catalysed by diaminohydroxyphosphoribosylaminopyrimidine deaminase / 5-amino-6-(5-phosphoribosylamino)uracil reductase: ribD.

This pathway is Metabolic pathways - Staphylococcus aureus subsp. aureus ST228/15532 (MRSA).
KEGG pathway sauk01100
